Glycolysis / Gluconeogenesis - Lactobacillus helveticus H9
KEGG pathway lhh00010
Organism: Lactobacillus helveticus H9 (Prokaryotes > Bacteria > Bacilli > Lactobacillus)
Derived from the reference map by orthology, which does not show that the pathway is active here.
Class: Metabolism > Carbohydrate metabolism

Glycolysis, core module involving three-carbon compounds (module M00002, complete in this genome)
1. Glycerone phosphate <=> D-Glyceraldehyde 3-phosphate. D-Glyceraldehyde 3-phosphate <=> Glycerone phosphate (R01015, EC 5.3.1.1). Catalysed by triosephosphate isomerase (TIM): tpiA (LBH_0599).
2. D-Glyceraldehyde 3-phosphate <=> 3-Phospho-D-glyceroyl phosphate. D-Glyceraldehyde 3-phosphate + Orthophosphate + NAD+ <=> 3-Phospho-D-glyceroyl phosphate + NADH + H+ (R01061, EC 1.2.1.12). Catalysed by glyceraldehyde 3-phosphate dehydrogenase (phosphorylating): LBH_0597.
3. 3-Phospho-D-glyceroyl phosphate <=> 3-Phospho-D-glycerate. ATP + 3-Phospho-D-glycerate <=> ADP + 3-Phospho-D-glyceroyl phosphate (R01512, EC 2.7.2.3). Catalysed by phosphoglycerate kinase: pgk (LBH_0598).
4. 3-Phospho-D-glycerate <=> 2-Phospho-D-glycerate. 2-Phospho-D-glycerate <=> 3-Phospho-D-glycerate (R01518, EC 5.4.2.11). Catalysed by 2,3-bisphosphoglycerate-dependent phosphoglycerate mutase: gpmA (LBH_0158), LBH_0283.
5. 2-Phospho-D-glycerate <=> Phosphoenolpyruvate. 2-Phospho-D-glycerate <=> Phosphoenolpyruvate + H2O (R00658, EC 4.2.1.11). Catalysed by enolase 1/2/3: eno (LBH_0783).
6. Phosphoenolpyruvate => Pyruvate. ATP + Pyruvate <=> ADP + Phosphoenolpyruvate (R00200, EC 2.7.1.40). Catalysed by pyruvate kinase: LBH_0859.

Glycolysis (Embden-Meyerhof pathway), glucose => pyruvate (module M00001, partly present)
1. alpha-D-Glucose => alpha-D-Glucose 6-phosphate. Reaction R01786 or R02189 or R09085. No gene is listed for this step.
2. alpha-D-Glucose 6-phosphate <=> D-Fructose 6-phosphate (R13199, EC 5.3.1.9). Catalysed by glucose-6-phosphate isomerase: pgi (LBH_0645).
3. D-Fructose 6-phosphate => D-Fructose 1,6-bisphosphate. ATP + D-Fructose 6-phosphate <=> ADP + D-Fructose 1,6-bisphosphate (R00756, EC 2.7.1.11). Catalysed by 6-phosphofructokinase 1: LBH_0858.
4. D-Fructose 1,6-bisphosphate <=> Glycerone phosphate + D-Glyceraldehyde 3-phosphate (R01068, EC 4.1.2.13). Catalysed by fructose-bisphosphate aldolase, class II: LBH_1404.
5. Glycerone phosphate <=> D-Glyceraldehyde 3-phosphate. Reaction R01015 (tpiA), as in step 1 of module M00002.
6. D-Glyceraldehyde 3-phosphate <=> 3-Phospho-D-glyceroyl phosphate. Reaction R01061 (LBH_0597), as in step 2 of module M00002.
7. 3-Phospho-D-glyceroyl phosphate <=> 3-Phospho-D-glycerate. Reaction R01512 (pgk), as in step 3 of module M00002.
8. 3-Phospho-D-glycerate <=> 2-Phospho-D-glycerate. Reaction R01518 (gpmA, LBH_0283), as in step 4 of module M00002.
9. 2-Phospho-D-glycerate <=> Phosphoenolpyruvate. Reaction R00658 (eno), as in step 5 of module M00002.
10. Phosphoenolpyruvate => Pyruvate. Reaction R00200 (LBH_0859), as in step 6 of module M00002.

Further reactions
* alpha-D-Glucose <=> beta-D-Glucose (R01602, EC 5.1.3.3). Catalysed by aldose 1-epimerase: LBH_1262.
* alpha-D-Glucose 6-phosphate <=> beta-D-Glucose 6-phosphate (R02739, EC 5.3.1.9). Catalysed by glucose-6-phosphate isomerase: pgi.
* alpha-D-Glucose 6-phosphate <=> beta-D-Fructose 6-phosphate (R02740, EC 5.3.1.9). Catalysed by glucose-6-phosphate isomerase: pgi.
* (S)-Lactate <=> Pyruvate. (S)-Lactate + NAD+ <=> Pyruvate + NADH + H+ (R00703, EC 1.1.1.27). Catalysed by L-lactate dehydrogenase: LBH_0222, ldh (LBH_0808), LBH_1318.
* Ethanol <=> Acetaldehyde. Ethanol + NAD+ <=> Acetaldehyde + NADH + H+ (R00754, EC 1.1.1.1). Catalysed by acetaldehyde dehydrogenase / alcohol dehydrogenase: adhE (LBH_0396).
* D-Glucose 1-phosphate <=> alpha-D-Glucose 6-phosphate (R00959, EC 5.4.2.2). Catalysed by phosphoglucomutase: LBH_0584.
* Salicin 6-phosphate => beta-D-Glucose 6-phosphate. Salicin 6-phosphate + H2O <=> Salicyl alcohol + beta-D-Glucose 6-phosphate (R05134, EC 3.2.1.86). Catalysed by 6-phospho-beta-glucosidase: LBH_0621, LBH_0779.
* Arbutin 6-phosphate => beta-D-Glucose 6-phosphate. Arbutin 6-phosphate + H2O <=> Hydroquinone + beta-D-Glucose 6-phosphate (R05133, EC 3.2.1.86). Catalysed by 6-phospho-beta-glucosidase: LBH_0621, LBH_0779.

Modules complete in this genome
* Glycolysis, core module involving three-carbon compounds (M00002)
